One subsystem of Lactobacillus sp. HMSC17G08 (Tjmoutinho/Lactobacillus), a genome-scale metabolic model of Lactobacillus sp. HMSC17G08: 5 reactions and 6 genes.
The model file names no subsystems; reactions are grouped by the subsystem or pathway that their identifiers have in BiGG, VMH, KEGG or MetaCyc, so a group may be only a fragment of its pathway.

1. L-cysteinylglycine dipeptidase, EC 3.4.11.1, 3.4.11.2, 3.4.11.23
   H2O + Cys-Gly ⇌ Glycine + L-Cysteine  (cytosol)
   Genes: 1581051_._3_._peg_._711 or (1581051_._3_._peg_._1028 or 1581051_._3_._peg_._334)

2. L-Glutamate:L-cysteine gamma-ligase (ADP-forming), EC 6.3.2.2
   ATP + L-Glutamate + L-Cysteine → ADP + Phosphate + H+ + gamma-Glutamylcysteine  (cytosol)
   Genes: 1581051_._3_._peg_._2550

3. glutathione gamma-glutamylaminopeptidase, EC 2.3.2.2, 3.4.19.13
   L-Glutamate + Cys-Gly → H2O + GSH  (cytosol)

4. Glutathione:hydrogen-peroxide oxidoreductase, EC 1.11.1.9
   H2O2 + 2 GSH → 2 H2O + Oxidized glutathione  (cytosol)
   Genes: 1581051_._3_._peg_._2005 or 1581051_._3_._peg_._2005

5. Thiosulfate:thiol sulfurtransferase, EC 2.8.1.3
   2 GSH + H2S2O3 ⇌ H+ + Sulfite + Oxidized glutathione + H2S  (cytosol)
   Genes: 1581051_._3_._peg_._421

Subsystem: Glutathione metabolism